Cardiolipin Biosynthesis CL(12:0/14:0/20:1(13Z)/20:1(13Z)) (PW006328)

Organism: Saccharomyces cerevisiae S288C
Source: YMDB

Reactions of these enzymes among the pathway's metabolites:
1. PA(12:0/14:0) + Hydrogen Ion + Cytidine triphosphate => Pyrophosphate + CDP-DG(12:0/14:0); enzyme: Phosphatidate cytidylyltransferase (CDS1), Phosphatidate cytidylyltransferase, mitochondrial (TAM41)
2. CDP-DG(12:0/14:0) + Glycerol 3-phosphate => PGP(16:0/16:0) + Hydrogen Ion + Cytidine monophosphate; enzyme: CDP-diacylglycerol--glycerol-3-phosphate 3-phosphatidyltransferase (PGS1)
3. PGP(16:0/16:0) + water => phosphate + PG(16:0/16:0); enzyme: Phosphatidylglycerophosphatase GEP4, mitochondrial (GEP4)
4. PG(16:0/16:0) + CDP-DG(20:1(13Z)/20:1(13Z)) => Cytidine monophosphate + Hydrogen Ion + CL(12:0/14:0/20:1(13Z)/20:1(13Z)); enzyme: Cardiolipin synthase (CRD1)
5. CL(12:0/14:0/20:1(13Z)/20:1(13Z)) => 1-MLCL(0:0/12:0/14:0/20:1(13Z)); enzyme: Cld1p (N1P9W4)
6. 2-MLCL(16:0/16:0/16:0/0:0) => CL(12:0/14:0/20:1(13Z)/20:1(13Z)); enzyme: Taz1p (N1NWI7)

Proteins:
Probable 1-acyl-sn-glycerol-3-phosphate acyltransferase (SLC1, YDL052C, P33333); Glycerol-3-phosphate O-acyltransferase 1 (GPT1, YBL011W, P32784); Glycerol-3-phosphate O-acyltransferase 2 (GPT2, YKR067W, P36148); Lysophospholipid acyltransferase (ALE1, YOR175C, Q08548); CDP-diacylglycerol--glycerol-3-phosphate 3-phosphatidyltransferase (PGS1, YCL004W, P25578); Phosphatidate cytidylyltransferase (CDS1, YBR029C, P38221); Cardiolipin synthase (CRD1, YDL142C, Q07560); Lipase 5 (TGL5, YOR081C, Q12043); Lipase 4 (TGL4, YKR089C, P36165); Phosphatidylglycerophosphatase GEP4, mitochondrial (GEP4, YHR100C, P38812); Taz1p (N1NWI7); Cld1p (N1P9W4); Mitochondrial distribution and morphology protein 35 (MDM35, YKL053C-A, O60200); Mitochondrial distribution and morphology protein 10 (MDM10, YAL010C, P18409); Maintenance of mitochondrial morphology protein 1 (MMM1, YLL006W, P41800); Mitochondrial distribution and morphology protein 34 (MDM34, YGL219C, P53083); Phosphatidate cytidylyltransferase, mitochondrial (TAM41, YGR046W, P53230); Protein UPS1, mitochondrial (UPS1, YLR193C, Q05776); Lysophosphatidic acid:oleoyl-CoA acyltransferase 1 (LOA1, YPR139C, Q06508); Mitochondrial distribution and morphology protein 12 (MDM12, YOL009C, Q92328)

Metabolites:
Coenzyme A; Glycerol 3-phosphate; Pyrophosphate; LPA(16:0/0:0); Cytidine triphosphate; Palmityl-CoA; Dihydroxyacetone phosphate; Cytidine monophosphate; NADPH; NADP; hexadec-2-enoyl-CoA; palmitoyl-CoA; hydron; water; phosphate; PA(16:0/16:1(9Z)); CL(12:0/14:0/20:1(13Z)/20:1(13Z)); 1-MLCL(0:0/12:0/14:0/20:1(13Z)); 2-MLCL(16:0/16:0/16:0/0:0); CDP-DG(12:0/14:0); CDP-DG(20:1(13Z)/20:1(13Z)); PA(12:0/14:0); PGP(16:0/16:0); PG(16:0/16:0); Glycerone phosphate